AGORA 1.03 Streptococcus lutetiensis 033: Glutathione metabolism
Organism: Streptococcus lutetiensis 033
4 reactions and 4 genes.

1. Alanyl Aminopeptidase (Cys-Gly) (AMPTASECG), EC 3.4.11.1, 3.4.11.2, 3.4.11.23
   L-cysteinylglycine + Water -> L-cysteine + Glycine  (cytosol)
   Genes: g.206799.CDS.256 or g.206799.CDS.1240

2. Gamma-Glutamylcysteine Synthetase (GLUCYS), EC 6.3.2.2
   ATP + L-cysteine + L-glutamate(1-) -> ADP + gamma-L-Glutamyl-L-cysteine + proton + hydrogenphosphate  (cytosol)
   Genes: g.206799.CDS.1312

3. Glutathione Synthetase (GTHS), EC 6.3.2.3
   ATP + gamma-L-Glutamyl-L-cysteine + Glycine -> ADP + Reduced glutathione + proton + hydrogenphosphate  (cytosol)
   Genes: g.206799.CDS.1312

4. glutathione disulfide reductase (GTHRD)
   2 Reduced glutathione + Nicotinamide adenine dinucleotide phosphate <-> Oxidized glutathione + proton + Nicotinamide adenine dinucleotide phosphate - reduced  (cytosol)
   Genes: g.206799.CDS.1471

Genes: g.206799.CDS.256, g.206799.CDS.1240, g.206799.CDS.1312, g.206799.CDS.1471